# Terpenoid backbone biosynthesis - Neisseria meningitidis M01-240149 (serogroup B)
KEGG pathway nmm00900
Organism: Neisseria meningitidis M01-240149 (serogroup B) (Prokaryotes > Bacteria > Betaproteobacteria > Neisseria)
Genes are placed on KEGG's reference pathway by orthology. The organism may not use every step.
Class: Metabolism > Metabolism of terpenoids and polyketides

Terpenoids, also known as isoprenoids, are a large class of natural products consisting of isoprene (C5) units. There are two biosynthetic pathways, the mevalonate pathway and the non-mevalonate pathway or the MEP/DOXP pathway, for the terpenoid building blocks: isopentenyl diphosphate (IPP) and dimethylallyl diphosphate (DMAPP). The action of prenyltransferases then generates higher-order building blocks: geranyl diphosphate (GPP), farsenyl diphosphate (FPP), and geranylgeranyl diphosphate (GGPP), which are the precursors of monoterpenoids (C10), sesquiterpenoids (C15), and diterpenoids (C20), respectively. Condensation of these building blocks gives rise to the precursors of sterols (C30) and carotenoids (C40). The MEP/DOXP pathway is absent in higher animals and fungi, but in green plants the MEP/DOXP and mevalonate pathways co-exist in separate cellular compartments. The MEP/DOXP pathway, operating in the plastids, is responsible for the formation of essential oil monoterpenes and linalyl acetate, some sesquiterpenes, diterpenes, and carotenoids and phytol. The mevalonate pathway, operating in the cytosol, gives rise to triterpenes, sterols, and most sesquiterpenes.

C5 isoprenoid biosynthesis, non-mevalonate pathway (module M00096, partly present):
Step 1: D-Glyceraldehyde 3-phosphate + Pyruvate <=> 1-Deoxy-D-xylulose 5-phosphate. Pyruvate + D-Glyceraldehyde 3-phosphate <=> 1-Deoxy-D-xylulose 5-phosphate + CO2 (R05636, EC 2.2.1.7). Catalysed by 1-deoxy-D-xylulose-5-phosphate synthase: dxs (NMBM01240149_0322).
Step 2: 1-Deoxy-D-xylulose 5-phosphate => 2-C-Methyl-D-erythritol 4-phosphate. 2-C-Methyl-D-erythritol 4-phosphate + NADP+ <=> 1-Deoxy-D-xylulose 5-phosphate + NADPH + H+ (R05688, EC 1.1.1.267). Catalysed by 1-deoxy-D-xylulose-5-phosphate reductoisomerase: dxr (NMBM01240149_1901).
Step 3: 2-C-Methyl-D-erythritol 4-phosphate => 4-(Cytidine 5'-diphospho)-2-C-methyl-D-erythritol. 2-C-Methyl-D-erythritol 4-phosphate + CTP <=> 4-(Cytidine 5'-diphospho)-2-C-methyl-D-erythritol + Diphosphate (R05633, EC 2.7.7.60). Catalysed by 2-C-methyl-D-erythritol 4-phosphate cytidylyltransferase: ispD (NMBM01240149_0655).
Step 4: 4-(Cytidine 5'-diphospho)-2-C-methyl-D-erythritol => 2-Phospho-4-(cytidine 5'-diphospho)-2-C-methyl-D-erythritol. 4-(Cytidine 5'-diphospho)-2-C-methyl-D-erythritol + ATP <=> 2-Phospho-4-(cytidine 5'-diphospho)-2-C-methyl-D-erythritol + ADP (R05634, EC 2.7.1.148). Catalysed by 4-diphosphocytidyl-2-C-methyl-D-erythritol kinase: ispE (NMBM01240149_1220).
Step 5: 2-Phospho-4-(cytidine 5'-diphospho)-2-C-methyl-D-erythritol => 2-C-Methyl-D-erythritol 2,4-cyclodiphosphate. 2-Phospho-4-(cytidine 5'-diphospho)-2-C-methyl-D-erythritol <=> 2-C-Methyl-D-erythritol 2,4-cyclodiphosphate + CMP (R05637, EC 4.6.1.12). Catalysed by 2-C-methyl-D-erythritol 2,4-cyclodiphosphate synthase: ispF (NMBM01240149_0656).
Step 6: 2-C-Methyl-D-erythritol 2,4-cyclodiphosphate => 1-Hydroxy-2-methyl-2-butenyl 4-diphosphate. 2-C-Methyl-D-erythritol 2,4-cyclodiphosphate + 2 Reduced ferredoxin <=> 1-Hydroxy-2-methyl-2-butenyl 4-diphosphate + H2O + 2 Oxidized ferredoxin (R08689, EC 1.17.7.1). Catalysed by (E)-4-hydroxy-3-methylbut-2-enyl-diphosphate synthase: ispG (NMBM01240149_0843). Alternatively: 1-Hydroxy-2-methyl-2-butenyl 4-diphosphate + H2O + Oxidized flavodoxin <=> 2-C-Methyl-D-erythritol 2,4-cyclodiphosphate + Reduced flavodoxin (R10859, EC 1.17.7.3). Catalysed by (E)-4-hydroxy-3-methylbut-2-enyl-diphosphate synthase: ispG.
Step 7: 1-Hydroxy-2-methyl-2-butenyl 4-diphosphate => Isopentenyl diphosphate. 1-Hydroxy-2-methyl-2-butenyl 4-diphosphate + 2 Reduced ferredoxin + 2 H+ <=> Isopentenyl diphosphate + 2 Oxidized ferredoxin + H2O (R05884, EC 1.17.7.4). Catalysed by 4-hydroxy-3-methylbut-2-en-1-yl diphosphate reductase: ispH (NMBM01240149_0355).
Step 8: Isopentenyl diphosphate <=> Dimethylallyl diphosphate. Reaction R01123. No gene is listed for this step.

C10-C20 isoprenoid biosynthesis, bacteria (module M00364, partly present):
Step 1: Dimethylallyl diphosphate + Isopentenyl diphosphate => Geranyl diphosphate. Dimethylallyl diphosphate + Isopentenyl diphosphate <=> Diphosphate + Geranyl diphosphate (R01658, EC 2.5.1.1). Catalysed by farnesyl diphosphate synthase: NMBM01240149_1826.
Step 2: Geranyl diphosphate + Isopentenyl diphosphate => trans,trans-Farnesyl diphosphate. Geranyl diphosphate + Isopentenyl diphosphate <=> Diphosphate + trans,trans-Farnesyl diphosphate (R02003, EC 2.5.1.10). Catalysed by farnesyl diphosphate synthase: NMBM01240149_1826.
Step 3: trans,trans-Farnesyl diphosphate + Isopentenyl diphosphate => Geranylgeranyl diphosphate. Reaction R02061. No gene is listed for this step.

Further reactions:
  trans-Anhydromevalonate 5-phosphate => Isopentenyl phosphate. trans-Anhydromevalonate 5-phosphate <=> Isopentenyl phosphate + CO2 (R12895, EC 4.1.1.126). Catalysed by flavin prenyltransferase: NMBM01240149_0244.
  1-Hydroxy-2-methyl-2-butenyl 4-diphosphate => Dimethylallyl diphosphate. Dimethylallyl diphosphate + 2 Oxidized ferredoxin + H2O <=> 1-Hydroxy-2-methyl-2-butenyl 4-diphosphate + 2 Reduced ferredoxin + 2 H+ (R08210, EC 1.17.7.4). Catalysed by 4-hydroxy-3-methylbut-2-en-1-yl diphosphate reductase: ispH.
  trans,trans-Farnesyl diphosphate => di-trans,poly-cis-Undecaprenyl diphosphate. trans,trans-Farnesyl diphosphate + 8 Isopentenyl diphosphate <=> di-trans,poly-cis-Undecaprenyl diphosphate + 8 Diphosphate (R06447, EC 2.5.1.31). Catalysed by undecaprenyl diphosphate synthase: uppS (NMBM01240149_1899).
  trans,trans-Farnesyl diphosphate => all-trans-Octaprenyl diphosphate. trans,trans-Farnesyl diphosphate + 5 Isopentenyl diphosphate <=> all-trans-Octaprenyl diphosphate + 5 Diphosphate (R09248, EC 2.5.1.90). Catalysed by octaprenyl-diphosphate synthase: NMBM01240149_1758.
